One subsystem of 868 (emmaatlls/git_repository_emma), a genome-scale metabolic model of an organism or community that the file does not name: 110 reactions and 8 genes.
The model file names no subsystems; reactions are grouped by the subsystem or pathway that their identifiers have in BiGG, VMH, KEGG or MetaCyc, so a group may be only a fragment of its pathway.

1. Acetate transport via diffusion (extracellular to periplasm)
   Acetate [extracellular space] <=> Acetate [periplasm]
   Genes: NCJNGA_02374 or NCJNGA_03938
   Rhea 27814, 27815; MetaNetX MNXR95431

2. Butanesulfonate transport via diffusion (extracellular to periplasm)
   Butanesulfonate [extracellular space] <=> Butanesulfonate [periplasm]
   Genes: NCJNGA_02374 or NCJNGA_03938
   MetaNetX MNXR96351

3. Butyrate transport via diffusion (extracellular to periplasm)
   Butyrate (n-C4:0) [extracellular space] <=> Butyrate (n-C4:0) [periplasm]
   Genes: NCJNGA_02374 or NCJNGA_03938
   MetaNetX MNXR96352

4. Calcium (Ca+2) transport via diffusion (extracellular to periplasm), EC 3.6.3.8
   Calcium [extracellular space] <=> Calcium [periplasm]
   Genes: NCJNGA_02374 or NCJNGA_03938
   Rhea 29671, 29672; MetaNetX MNXR96436

5. Cadmium (Cd+2) transport via diffusion (extracellular to periplasm)
   Cadmium [extracellular space] <=> Cadmium [periplasm]
   Genes: NCJNGA_02374 or NCJNGA_03938
   Rhea 28707, 28708; MetaNetX MNXR96499

6. Chloride (Cl-1) transport via diffusion (extracellular to periplasm)
   Chloride [extracellular space] <=> Chloride [periplasm]
   Genes: NCJNGA_02374 or NCJNGA_03938
   Rhea 29823, 29824; MetaNetX MNXR96797

7. CO2 transport via diffusion (extracellular to periplasm)
   CO2 [extracellular space] <=> CO2 [periplasm]
   Genes: NCJNGA_02374 or NCJNGA_03938 (can also be spontaneous)
   MetaNetX MNXR96810

8. Cobalt (Co+2) transport via diffusion (extracellular to periplasm)
   Co2+ [extracellular space] <=> Co2+ [periplasm]
   Genes: NCJNGA_02374 or NCJNGA_03938
   Rhea 28578, 28579; MetaNetX MNXR96821

9. Copper (Cu+2) transport via diffusion (extracellular to periplasm)
   Copper [extracellular space] <=> Copper [periplasm]
   Genes: NCJNGA_02374 or NCJNGA_03938
   Rhea 28703, 28704; MetaNetX MNXR96951

10. Decanoate transport via diffusion (extracellular to periplasm)
   Decanoate (n-C10:0) [extracellular space] <=> Decanoate (n-C10:0) [periplasm]
   Genes: NCJNGA_00663
   MetaNetX MNXR97181

11. Ethanesulfonate transport via diffusion (extracellular to periplasm)
   Ethanesulfonate [extracellular space] <=> Ethanesulfonate [periplasm]
   Genes: NCJNGA_02374 or NCJNGA_03938
   MetaNetX MNXR97978

12. Ethanol transport via diffusion (extracellular to periplasm)
   Ethanol [extracellular space] <=> Ethanol [periplasm]
   Genes: NCJNGA_02374 or NCJNGA_03938
   Rhea 35267, 35268; MetaNetX MNXR97980

13. Iron (II) transport via diffusion (extracellular to periplasm)
   Fe2+ [extracellular space] <=> Fe2+ [periplasm]
   Genes: NCJNGA_01856 or NCJNGA_02374 or NCJNGA_03938
   Rhea 28486, 28487; MetaNetX MNXR99505

14. Iron (III) transport via diffusion (extracellular to periplasm)
   Iron (Fe3+) [extracellular space] <=> Iron (Fe3+) [periplasm]
   Genes: NCJNGA_02374 or NCJNGA_03938
   Rhea 34971, 34972; MetaNetX MNXR99522

15. Formate transport via diffusion (extracellular to periplasm)
   Formate [extracellular space] <=> Formate [periplasm]
   Genes: NCJNGA_02374 or NCJNGA_03938
   Rhea 29679, 29680; MetaNetX MNXR99620

16. D-galacturonate transport via diffusion (extracellular to periplasm)
   D-Galacturonate [extracellular space] <=> D-Galacturonate [periplasm]
   Genes: NCJNGA_02374 or NCJNGA_03938
   MetaNetX MNXR100021

17. D-glucuronat transport via diffusion (extracellular to periplasm)
   D-Glucuronate [extracellular space] <=> D-Glucuronate [periplasm]
   Genes: NCJNGA_02374 or NCJNGA_03938
   MetaNetX MNXR100235

18. Glycerol transport via diffusion (extracellular to periplasm)
   Glycerol [extracellular space] <=> Glycerol [periplasm]
   Genes: NCJNGA_02374 or NCJNGA_03938
   Rhea 29675, 29676; MetaNetX MNXR100343

19. H2O transport via diffusion (extracellular to periplasm)
   H2O [extracellular space] <=> H2O [periplasm]
   Genes: NCJNGA_02374 or NCJNGA_02425 or NCJNGA_03518 or NCJNGA_03938 (can also be spontaneous)
   Rhea 29667, 29668; MetaNetX MNXR98641

20. Hydrogen transport via diffusion (extracellular to periplasm)
   Hydrogen [extracellular space] <=> Hydrogen [periplasm]
   Genes: NCJNGA_02374 or NCJNGA_03938
   MetaNetX MNXR100495

21. Hexanoate transport via diffusion (extracellular to periplasm)
   Hexanoate (n-C6:0) [extracellular space] <=> Hexanoate (n-C6:0) [periplasm]
   Genes: NCJNGA_00663
   MetaNetX MNXR100750

22. Hypoxanthine transport via diffusion (extracellular to periplasm)
   Hypoxanthine [extracellular space] <=> Hypoxanthine [periplasm]
   Genes: NCJNGA_02374 or NCJNGA_03938
   MetaNetX MNXR100749

23. Proton transport via diffusion (extracellular to periplasm)
   H+ [extracellular space] <=> H+ [periplasm]
   Genes: NCJNGA_02374 or NCJNGA_03938
   Rhea 34979, 34980; MetaNetX MNXR100765

24. L-isoleucine transport via diffusion (extracellular to periplasm)
   L-Isoleucine [extracellular space] <=> L-Isoleucine [periplasm]
   Genes: NCJNGA_02374 or NCJNGA_03938
   MetaNetX MNXR100824

25. Isethionate transport via diffusion (extracellular to periplasm)
   Isethionic acid [extracellular space] <=> Isethionic acid [periplasm]
   Genes: NCJNGA_02374 or NCJNGA_03938
   MetaNetX MNXR100881

26. Potassium transport via diffusion (extracellular to periplasm)
   Potassium [extracellular space] <=> Potassium [periplasm]
   Genes: NCJNGA_02374 or NCJNGA_03938
   Rhea 29463, 29464; MetaNetX MNXR100950

27. L-leucine transport via diffusion (extracellular to periplasm)
   L-Leucine [extracellular space] <=> L-Leucine [periplasm]
   Genes: NCJNGA_02374 or NCJNGA_03938
   MetaNetX MNXR101057

28. L-lysine transport via diffusion (extracellular to periplasm)
   L-Lysine [extracellular space] <=> L-Lysine [periplasm]
   Genes: NCJNGA_02374 or NCJNGA_03938
   MetaNetX MNXR101269

29. Methanol transport via diffusion (extracellular to periplasm)
   Methanol [extracellular space] <=> Methanol [periplasm]
   Genes: NCJNGA_02374 or NCJNGA_03938 (can also be spontaneous)
   Rhea 34871, 34872; MetaNetX MNXR101464

30. Magnesium (Mg+2) transport via diffusion (extracellular to periplasm)
   Magnesium [extracellular space] <=> Magnesium [periplasm]
   Genes: NCJNGA_00036 or NCJNGA_02374 or NCJNGA_03938
   Rhea 29827, 29828; MetaNetX MNXR101507

31. Manganese (Mn+2) transport via diffusion (extracellular to periplasm)
   Manganese [extracellular space] <=> Manganese [periplasm]
   Genes: NCJNGA_02374 or NCJNGA_03938
   Rhea 28699, 28700; MetaNetX MNXR101670

32. Molybdate transport via diffusion (extracellular to periplasm)
   Molybdate [extracellular space] <=> Molybdate [periplasm]
   Genes: NCJNGA_02374 or NCJNGA_03938
   Rhea 34907, 34908; MetaNetX MNXR101690

33. Methanesulfonate transport via diffusion (extracellular to periplasm)
   Methanesulfonate [extracellular space] <=> Methanesulfonate [periplasm]
   Genes: NCJNGA_02374 or NCJNGA_03938
   MetaNetX MNXR101742

34. Sodium transport via diffusion (extracellular to periplasm)
   Sodium [extracellular space] <=> Sodium [periplasm]
   Genes: NCJNGA_02374 or NCJNGA_03938
   Rhea 34963, 34964; MetaNetX MNXR101804

35. Ammonia transport via diffusion (extracellular to periplasm)
   Ammonium [extracellular space] <=> Ammonium [periplasm]
   Genes: NCJNGA_02374 or NCJNGA_03938 (can also be spontaneous)
   Rhea 28747, 28748; MetaNetX MNXR101950

36. Nickel transport via diffusion (extracellular to periplasm)
   Nickel [extracellular space] <=> Nickel [periplasm]
   Genes: NCJNGA_02374 or NCJNGA_03938
   Rhea 29831, 29832; MetaNetX MNXR101958

37. Nitrite transport via diffusion (extracellular to periplasm)
   Nitrite [extracellular space] <=> Nitrite [periplasm]
   Genes: NCJNGA_02374 or NCJNGA_03938
   Rhea 28983, 28984; MetaNetX MNXR101912

38. Nitrate transport via diffusion (extracellular to periplasm)
   Nitrate [extracellular space] <=> Nitrate [periplasm]
   Genes: NCJNGA_02374 or NCJNGA_03938
   Rhea 34923, 34924; MetaNetX MNXR101992

39. Oxygen transport via diffusion (extracellular to periplasm)
   O2 [extracellular space] <=> O2 [periplasm]
   Genes: none (spontaneous)
   MetaNetX MNXR102090

40. Octanoate transport via diffusion (extracellular to periplasm)
   Octanoate (n-C8:0) [extracellular space] <=> Octanoate (n-C8:0) [periplasm]
   Genes: NCJNGA_00663
   Rhea 29759, 29760; MetaNetX MNXR99126

41. Phosphate transport via diffusion (extracellular to periplasm)
   Phosphate [extracellular space] <=> Phosphate [periplasm]
   Genes: NCJNGA_02374 or NCJNGA_03938
   Rhea 32823, 32824; MetaNetX MNXR102871

42. Propionate transport via diffusion
   Propionate (n-C3:0) [extracellular space] <=> Propionate (n-C3:0) [periplasm]
   Genes: NCJNGA_02374 or NCJNGA_03938
   MetaNetX MNXR103094

43. Pyruvate transport via diffusion (extracellular to periplasm)
   Pyruvate [extracellular space] <=> Pyruvate [periplasm]
   Genes: NCJNGA_02374 or NCJNGA_03938
   MetaNetX MNXR103384

44. Sulfite transport via diffusion (extracellular to periplasm)
   Sulfite [extracellular space] <=> Sulfite [periplasm]
   Genes: NCJNGA_02374 or NCJNGA_03938
   MetaNetX MNXR104460

45. Sulfate transport via diffusion (extracellular to periplasm)
   Sulfate [extracellular space] <=> Sulfate [periplasm]
   Genes: NCJNGA_00087 or NCJNGA_02374 or NCJNGA_03938
   Rhea 34983, 34984; MetaNetX MNXR104469

46. Sulfoaceate transport via diffusion (extracellular to periplasm)
   Sulfoacetate [extracellular space] <=> Sulfoacetate [periplasm]
   Genes: NCJNGA_02374 or NCJNGA_03938
   MetaNetX MNXR104646

47. Taurine transport via diffusion (extracellular to periplasm)
   Taurine [extracellular space] <=> Taurine [periplasm]
   Genes: NCJNGA_02374 or NCJNGA_03938
   MetaNetX MNXR104733

48. Thiosulfate transport via diffusion (extracellular to periplasm)
   Thiosulfate [extracellular space] <=> Thiosulfate [periplasm]
   Genes: NCJNGA_02374 or NCJNGA_03938
   Rhea 32807, 32808; MetaNetX MNXR104966

49. L-valine transport via diffusion (extracellular to periplasm)
   L-Valine [extracellular space] <=> L-Valine [periplasm]
   Genes: NCJNGA_02374 or NCJNGA_03938
   Rhea 29703, 29704; MetaNetX MNXR105190

50. Zinc (Zn+2) transport via diffusion (extracellular to periplasm)
   Zinc [extracellular space] <=> Zinc [periplasm]
   Genes: NCJNGA_02374 or NCJNGA_03938
   Rhea 29351, 29352; MetaNetX MNXR105280

Boundary reactions, extracellular space, both ways: 2',3'-Cyclic AMP; 2',3'-Cyclic CMP; 2',3'-Cyclic GMP; 2',3'-Cyclic UMP; Acetoacetate; N-Acetyl-D-glucosamine; Cis-Aconitate; 2-Aminoethylphosphonate; Agmatine; L-Alanine; AMP; Arsenite; CMP; Chloramphenicol; L-Carnitine; Cytidine; DAMP; DCMP; DGMP; Deoxyguanosine; DIMP C10H12N4O7P; Deoxyinosine; Doxorubicin; DTMP; DUMP; Ethanolamine; Formaldehyde; Formamide; Fusidic acid; Sn-Glycero-3-phosphocholine; Sn-Glycero-3-phospho-1-inositol; Glycerophosphoserine; L-Galactonate; D-Glucose; L-Glutamine; Glycine betaine; Glycerol 2-phosphate; Glycine; GMP; L-Homoserine; Isocitrate; IMP; Indole; Myo-Inositol; L-alanine-L-glutamate; D-Methionine; Phenylacetaldehyde; Phenethylamine; L-Prolinylglycine; L-Proline; Putrescine; D-Ribose; Selenate; Spermidine; Thymidine; Thymine; Tetracycline; UMP; Xanthosine 5'-phosphate; Xanthosine.

Genes: NCJNGA_02374, NCJNGA_03938, NCJNGA_00663, NCJNGA_01856, NCJNGA_02425, NCJNGA_03518, NCJNGA_00036, NCJNGA_00087

Subsystem: Transport, Outer Membrane Porin